Glycine, serine and threonine metabolism in Homo sapiens
Subsystem of enterocyte_VMH_v2 (Anna-cell/mimeco), a genome-scale metabolic model of Homo sapiens. It holds 3 reactions and 4 genes.
The model file names no subsystems; reactions are grouped by the subsystem or pathway that their identifiers have in BiGG, VMH, KEGG or MetaCyc, so a group may be only a fragment of its pathway.

reaction | equation | compartment | EC | gene rule | PMID
glycine hydroxymethyltransferase, reversible, mitochondrial | 5,6,7,8-Tetrahydrofolate + L-serine <-> Glycine + H2O + 5,10-Methylenetetrahydrofolate | mitochondrion | 2.1.2.1 | SHMT2 | -
5-aminolevulinate synthase | Succinyl-CoA + H+ + Glycine -> 5-Amino-4-oxopentanoate + CoA + CO2 | mitochondrion | 2.3.1.37 | ALAS2 or GCAT or ALAS1 or ALAS1 | -
2-Oxobutanoate dehydrogenase, cytosolic | NAD+ + CoA + 2-Oxobutanoate -> NADH + CO2 + Propanoyl-CoA | cytosol | - | - | -